Pathway: Microbial metabolism in diverse environments - Agromyces soli (part 2 of 2)
KEGG pathway asoi01120
Organism: Agromyces soli (Prokaryotes > Bacteria > Actinomycetota > Agromyces)
Projected from a reference pathway through KEGG orthologs, so not all of it need apply to this organism.

Further reactions:
Enolpyruvoyl-2-diphospho-5'-guanosine + 7,8-Didemethyl-8-hydroxy-5-deazariboflavin <=> Dehydro coenzyme F420-0. Enolpyruvoyl-2-diphospho-5'-guanosine + 7,8-Didemethyl-8-hydroxy-5-deazariboflavin <=> GMP + Dehydro coenzyme F420-0 (R12648, EC 2.7.8.28). Catalysed by LPPG:FO 2-phospho-L-lactate transferase: cofD.
Dehydro coenzyme F420-0 <=> Coenzyme F420-0. Coenzyme F420-0 + FMN <=> Dehydro coenzyme F420-0 + Reduced FMN (R12720, EC 1.3.8.17). Catalysed by dehydro coenzyme F420 reductase / coenzyme F420-0:L-glutamate ligase / coenzyme F420-1:gamma-L-glutamate ligase: cofE.
Pyruvate <=> Acetyl-CoA. Pyruvate + CoA + NAD+ <=> Acetyl-CoA + CO2 + NADH + H+ (R00209, EC 1.2.1.104). Catalysed by pyruvate dehydrogenase E1 component subunit alpha: pdhA (MTP13_15440); pyruvate dehydrogenase E1 component subunit beta: MTP13_15445; pyruvate dehydrogenase E1 component: aceE (MTP13_14650); dihydrolipoyl dehydrogenase: lpdA (MTP13_14515); pyruvate dehydrogenase E2 component (dihydrolipoyllysine-residue acetyltransferase): sucB (MTP13_14520), MTP13_15450.
Pyruvate + Succinate semialdehyde <=> 2,4-Dihydroxyhept-2-enedioate. Succinate semialdehyde + Pyruvate <=> 2,4-Dihydroxyhept-2-enedioate (R01647, EC 4.1.2.52). Catalysed by 4-hydroxy-2-oxoheptanedioate aldolase: MTP13_10820.
Succinate semialdehyde <=> Succinate. Succinate semialdehyde + NAD+ + H2O <=> Succinate + NADH + H+ (R00713, EC 1.2.1.16). Catalysed by succinate-semialdehyde dehydrogenase / glutarate-semialdehyde dehydrogenase: MTP13_01530, MTP13_01645, MTP13_01850, MTP13_05515, MTP13_06905, MTP13_11470.
Succinate semialdehyde <=> Succinate. Succinate semialdehyde + NADP+ + H2O <=> Succinate + NADPH + H+ (R00714, EC 1.2.1.16, 1.2.1.79). Catalysed by succinate-semialdehyde dehydrogenase / glutarate-semialdehyde dehydrogenase: MTP13_01530, MTP13_01645, MTP13_01850, MTP13_05515, MTP13_06905, MTP13_11470.
(S)-3-Hydroxybutanoyl-CoA <=> Acetoacetyl-CoA. (S)-3-Hydroxybutanoyl-CoA + NADP+ <=> Acetoacetyl-CoA + NADPH + H+ (R01976, EC 1.1.1.157). Catalysed by 3-hydroxybutyryl-CoA dehydrogenase: MTP13_07665, MTP13_08270.
Oxaloacetate <=> Phosphoenolpyruvate. GTP + Oxaloacetate <=> GDP + Phosphoenolpyruvate + CO2 (R00431, EC 4.1.1.32). Catalysed by phosphoenolpyruvate carboxykinase (GTP): MTP13_17715.
Oxaloacetate <=> Phosphoenolpyruvate. ITP + Oxaloacetate <=> IDP + Phosphoenolpyruvate + CO2 (R00726, EC 4.1.1.32). Catalysed by phosphoenolpyruvate carboxykinase (GTP): MTP13_17715.
Adipate semialdehyde <=> Adipate. Adipate semialdehyde + NADP+ + H2O <=> Adipate + NADPH + H+ (R05099, EC 1.2.1.4). Catalysed by NADP-dependent aldehyde dehydrogenase: MTP13_01615.
L-Glutamate <=> L-Glutamine. 2 L-Glutamate + NADP+ <=> L-Glutamine + 2-Oxoglutarate + NADPH + H+ (R00114, EC 1.4.1.13). Catalysed by glutamate synthase (NADPH) large chain: gltB; glutamate synthase (NADPH) small chain: MTP13_13665.
L-Glutamate <=> 2-Oxoglutarate. L-Glutamate + NAD+ + H2O <=> 2-Oxoglutarate + Ammonia + NADH + H+ (R00243, EC 1.4.1.3). Catalysed by glutamate dehydrogenase (NAD(P)+): MTP13_01855.
2-Oxoglutarate <=> Succinyl-CoA. 2-Oxoglutarate + CoA + NAD+ <=> Succinyl-CoA + CO2 + NADH + H+ (R08549, EC 1.2.1.105). Catalysed by dihydrolipoyl dehydrogenase: lpdA; multifunctional 2-oxoglutarate metabolism enzyme: MTP13_16930.
L-Glutamate <=> 4-Aminobutanoate. L-Glutamate <=> 4-Aminobutanoate + CO2 (R00261, EC 4.1.1.15). Catalysed by glutamate decarboxylase: MTP13_04995.
4-Aminobutanoate <=> Succinate semialdehyde. 4-Aminobutanoate + 2-Oxoglutarate <=> Succinate semialdehyde + L-Glutamate (R01648, EC 2.6.1.19). Catalysed by 4-aminobutyrate aminotransferase: MTP13_02955; 4-aminobutyrate aminotransferase / (S)-3-amino-2-methylpropionate transaminase / 5-aminovalerate transaminase: gabT.
L-Glutamate <=> L-Glutamyl-tRNA(Glu). tRNA(Glu) + L-Glutamate + ATP <=> L-Glutamyl-tRNA(Glu) + Diphosphate + AMP (R05578, EC 6.1.1.17). Catalysed by glutamyl-tRNA synthetase: gltX (MTP13_12250).
L-Glutamyl-tRNA(Glu) <=> (S)-4-Amino-5-oxopentanoate. L-Glutamyl-tRNA(Glu) + NADPH + H+ <=> (S)-4-Amino-5-oxopentanoate + tRNA(Glu) + NADP+ (R04109, EC 1.2.1.70). Catalysed by glutamyl-tRNA reductase: MTP13_03945.
(S)-4-Amino-5-oxopentanoate <=> 5-Aminolevulinate. 5-Aminolevulinate <=> (S)-4-Amino-5-oxopentanoate (R02272, EC 5.4.3.8). Catalysed by glutamate-1-semialdehyde 2,1-aminomutase: hemL (MTP13_03810), MTP13_05135.
5-Aminolevulinate <=> Porphobilinogen. 2 5-Aminolevulinate <=> Porphobilinogen + 2 H2O (R00036, EC 4.2.1.24). Catalysed by porphobilinogen synthase: hemB (MTP13_03815).
Porphobilinogen <=> Hydroxymethylbilane. 4 Porphobilinogen + H2O <=> Hydroxymethylbilane + 4 Ammonia (R00084, EC 2.5.1.61). Catalysed by hydroxymethylbilane synthase: hemC (MTP13_03850).
Isocitrate <=> Glyoxylate. Isocitrate <=> Succinate + Glyoxylate (R00479, EC 4.1.3.1). Catalysed by isocitrate/methylisocitrate lyase: aceA.
3-Phospho-D-glycerate <=> 3-Phosphonooxypyruvate. 3-Phospho-D-glycerate + NAD+ <=> 3-Phosphonooxypyruvate + NADH + H+ (R01513, EC 1.1.1.95). Catalysed by D-3-phosphoglycerate dehydrogenase / 2-oxoglutarate reductase: MTP13_01060, MTP13_04775, serA (MTP13_12200).
D-Fructose 6-phosphate <=> D-Fructose 1,6-bisphosphate. Diphosphate + D-Fructose 6-phosphate <=> Orthophosphate + D-Fructose 1,6-bisphosphate (R00764, EC 2.7.1.90). Catalysed by ATP-dependent phosphofructokinase / diphosphate-dependent phosphofructokinase: MTP13_16300.
D-Ribose 5-phosphate <=> 5-Phospho-alpha-D-ribose 1-diphosphate. ATP + D-Ribose 5-phosphate <=> AMP + 5-Phospho-alpha-D-ribose 1-diphosphate (R01049, EC 2.7.6.1). Catalysed by ribose-phosphate pyrophosphokinase: MTP13_17890.
L-Serine <=> O-Acetyl-L-serine. L-Serine + Acetyl-CoA <=> O-Acetyl-L-serine + CoA (R00586, EC 2.3.1.30). Catalysed by serine O-acetyltransferase: cysE (MTP13_16675).
Hydrogen sulfide + O-Acetyl-L-serine <=> Acetate + L-Cysteine. O-Acetyl-L-serine + Hydrogen sulfide <=> L-Cysteine + Acetate (R00897, EC 2.5.1.47). Catalysed by cysteine synthase: cysK (MTP13_16670).
L-Serine <=> 5,10-Methylenetetrahydromethanopterin. L-Serine + 5,6,7,8-Tetrahydromethanopterin <=> 5,10-Methylenetetrahydromethanopterin + Glycine + H2O (R09099, EC 2.1.2.1). Catalysed by glycine hydroxymethyltransferase: MTP13_09885.
2-Phospho-D-glycerate <=> 3-Phospho-D-glycerate (R01518, EC 5.4.2.11). Catalysed by 2,3-bisphosphoglycerate-dependent phosphoglycerate mutase: MTP13_10040.
alpha-D-Glucose 6-phosphate <=> beta-D-Fructose 6-phosphate (R02740, EC 5.3.1.9). Catalysed by glucose-6-phosphate isomerase: MTP13_13790.
Phenol <=> Catechol. Phenol + Oxygen + NADPH + H+ <=> Catechol + NADP+ + H2O (R00815, EC 1.14.13.7). Catalysed by phenol 2-monooxygenase (NADPH): MTP13_04810.
2,3-Dihydroxytoluene <=> 2-Hydroxy-6-keto-2,4-heptadienoate. 2,3-Dihydroxytoluene + Oxygen <=> 2-Hydroxy-6-keto-2,4-heptadienoate (R04089, EC 1.13.11.2). Catalysed by catechol 2,3-dioxygenase: MTP13_06755.
S-(Hydroxymethyl)glutathione <=> S-Formylglutathione. S-(Hydroxymethyl)glutathione + NAD+ <=> S-Formylglutathione + NADH + H+ (R06983, EC 1.1.1.284). Catalysed by S-(hydroxymethyl)glutathione dehydrogenase / alcohol dehydrogenase: MTP13_05740.
Formaldehyde <=> 5,10-Methylenetetrahydromethanopterin. 5,6,7,8-Tetrahydromethanopterin + Formaldehyde <=> 5,10-Methylenetetrahydromethanopterin + H2O (R08058, EC 4.2.1.147). Catalysed by 5,6,7,8-tetrahydromethanopterin hydro-lyase: fae (MTP13_05490).
3-Cresol <=> 2,3-Dihydroxytoluene. 3-Cresol + Oxygen + NADPH + H+ <=> 2,3-Dihydroxytoluene + NADP+ + H2O (R03566, EC 1.14.13.7). Catalysed by phenol 2-monooxygenase (NADPH): MTP13_04810.
D-Gluconic acid <=> 6-Phospho-D-gluconate. ATP + D-Gluconic acid <=> ADP + 6-Phospho-D-gluconate (R01737, EC 2.7.1.12). Catalysed by gluconokinase: MTP13_14830.
L-Aspartate 4-semialdehyde <=> (2S,4S)-4-Hydroxy-2,3,4,5-tetrahydrodipicolinate. L-Aspartate 4-semialdehyde + Pyruvate <=> (2S,4S)-4-Hydroxy-2,3,4,5-tetrahydrodipicolinate + H2O (R10147, EC 4.3.3.7). Catalysed by 4-hydroxy-tetrahydrodipicolinate synthase: MTP13_08085, dapA (MTP13_15950).
2-Oxohept-3-enedioate <=> 2,4-Dihydroxyhept-2-enedioate. 2-Oxohept-3-enedioate + H2O <=> 2,4-Dihydroxyhept-2-enedioate (R04132, EC 4.2.1.-). Catalysed by 2-oxo-hept-3-ene-1,7-dioate hydratase: hpaH (MTP13_10825).
3-Oxopimeloyl-CoA <=> Glutaryl-CoA. 3-Oxopimeloyl-CoA + CoA <=> Glutaryl-CoA + Acetyl-CoA (R05586, EC 2.3.1.16). Catalysed by acetyl-CoA acyltransferase: MTP13_11030, MTP13_13285.
D-Tagaturonate <=> D-Fructuronate (R11624, EC 5.1.2.7). Catalysed by tagaturonate epimerase: MTP13_12720.
Xanthine <=> Urate. Xanthine + NAD+ + H2O <=> Urate + NADH + H+ (R02103, EC 1.17.1.4). Catalysed by xanthine dehydrogenase small subunit: MTP13_00180; xanthine dehydrogenase large subunit: xdhB (MTP13_00185).
Urate <=> 5-Hydroxyisourate. Urate + Oxygen + H2O <=> 5-Hydroxyisourate + Hydrogen peroxide (R02106, EC 1.7.3.3). Catalysed by urate oxidase: pucL (MTP13_00050).
5-Hydroxyisourate <=> 5-Hydroxy-2-oxo-4-ureido-2,5-dihydro-1H-imidazole-5-carboxylate. 5-Hydroxyisourate + H2O <=> 5-Hydroxy-2-oxo-4-ureido-2,5-dihydro-1H-imidazole-5-carboxylate (R06601, EC 3.5.2.17). Catalysed by 5-hydroxyisourate hydrolase: uraH (MTP13_00055).
5-Hydroxy-2-oxo-4-ureido-2,5-dihydro-1H-imidazole-5-carboxylate <=> (S)-Allantoin. 5-Hydroxy-2-oxo-4-ureido-2,5-dihydro-1H-imidazole-5-carboxylate <=> (S)-Allantoin + CO2 (R06604, EC 4.1.1.97). Catalysed by 2-oxo-4-hydroxy-4-carboxy-5-ureidoimidazoline decarboxylase: uraD (MTP13_00060).
(S)-Allantoin <=> Allantoate. (S)-Allantoin + H2O <=> Allantoate (R02425, EC 3.5.2.5). Catalysed by allantoinase: allB (MTP13_00070), MTP13_07585.
Ammonia <=> L-Glutamine. ATP + L-Glutamate + Ammonia <=> ADP + Orthophosphate + L-Glutamine (R00253, EC 6.3.1.2). Catalysed by glutamine synthetase: glnA (MTP13_14550), MTP13_14570, MTP13_16220.
(S)-Ureidoglycine <=> (S)-Ureidoglycolate. (S)-Ureidoglycine + H2O <=> (S)-Ureidoglycolate + Ammonia (R05554, EC 3.5.3.26). Catalysed by (S)-ureidoglycine aminohydrolase: allE (MTP13_00105), MTP13_00160, allE (MTP13_07575).
1,3,7-Trimethyluric acid <=> 3,6,8-Trimethylallantoin. 1,3,7-Trimethyluric acid + Oxygen + 2 H2O <=> 3,6,8-Trimethylallantoin + CO2 + Hydrogen peroxide (R07981, EC 1.7.3.3). Catalysed by urate oxidase: pucL.
Acrylic acid <=> Acrylamide. Acrylic acid + Ammonia <=> Acrylamide + H2O (R05551, EC 3.5.1.4). Catalysed by amidase: MTP13_07940, MTP13_16800.
O-Succinyl-L-homoserine + Hydrogen sulfide <=> L-Homocysteine + Succinate (R01288, EC 2.5.1.48). Catalysed by cystathionine gamma-synthase: MTP13_00345, MTP13_01235.
Thiosulfate <=> Sulfite. Thiosulfate + Cyanide ion <=> Sulfite + Thiocyanate (R01931, EC 2.8.1.1). Catalysed by thiosulfate/3-mercaptopyruvate sulfurtransferase: MTP13_07815, MTP13_13310.
Parapyruvate <=> Pyruvate. Parapyruvate <=> 2 Pyruvate (R00008, EC 4.1.3.17). Catalysed by 4-hydroxy-4-methyl-2-oxoglutarate aldolase: MTP13_04870.
D-Glucose 1-phosphate <=> UDP-glucose. UTP + D-Glucose 1-phosphate <=> Diphosphate + UDP-glucose (R00289, EC 2.7.7.9). Catalysed by UTP--glucose-1-phosphate uridylyltransferase: galU (MTP13_10300).
UDP-glucose <=> UDP-glucuronate. UDP-glucose + H2O + 2 NAD+ <=> UDP-glucuronate + 2 NADH + 2 H+ (R00286, EC 1.1.1.22). Catalysed by UDPglucose 6-dehydrogenase: MTP13_17160.
4-Carboxy-4-hydroxy-2-oxoadipate <=> Pyruvate + Oxaloacetate. 4-Carboxy-4-hydroxy-2-oxoadipate <=> Oxaloacetate + Pyruvate (R00350, EC 4.1.3.17). Catalysed by 4-hydroxy-4-methyl-2-oxoglutarate aldolase: MTP13_04870.
O-Phospho-L-serine <=> L-Serine. O-Phospho-L-serine + H2O <=> L-Serine + Orthophosphate (R00582, EC 3.1.3.3). Catalysed by phosphoserine phosphatase: serB (MTP13_14090).
Ethanol <=> Acetaldehyde. Ethanol + NAD+ <=> Acetaldehyde + NADH + H+ (R00754, EC 1.1.1.1). Catalysed by S-(hydroxymethyl)glutathione dehydrogenase / alcohol dehydrogenase: MTP13_05740; alcohol dehydrogenase, propanol-preferring: MTP13_03430.
D-Fructose 1-phosphate <=> Glycerone phosphate. D-Fructose 1-phosphate <=> Glycerone phosphate + D-Glyceraldehyde (R02568, EC 4.1.2.13). Catalysed by fructose-bisphosphate aldolase, class II: MTP13_09845, fbaA.
alpha-D-Glucose <=> beta-D-Glucose (R01602, EC 5.1.3.3). Catalysed by aldose 1-epimerase: MTP13_09950.
beta-D-Glucose <=> beta-D-Glucose 6-phosphate. ATP + beta-D-Glucose <=> ADP + beta-D-Glucose 6-phosphate (R01600, EC 2.7.1.2). Catalysed by glucokinase: MTP13_00570, MTP13_08995, MTP13_09800, MTP13_09855, MTP13_12135, MTP13_15285.
beta-D-Glucose <=> beta-D-Glucose 6-phosphate. Polyphosphate + beta-D-Glucose <=> Polyphosphate + beta-D-Glucose 6-phosphate (R02187, EC 2.7.1.63). Catalysed by polyphosphate glucokinase: MTP13_14590.
alpha-D-Glucose <=> alpha-D-Glucose 6-phosphate. ATP + alpha-D-Glucose <=> ADP + alpha-D-Glucose 6-phosphate (R01786, EC 2.7.1.2). Catalysed by glucokinase: MTP13_00570, MTP13_08995, MTP13_09800, MTP13_09855, MTP13_12135, MTP13_15285.
alpha-D-Glucose <=> alpha-D-Glucose 6-phosphate. Polyphosphate + alpha-D-Glucose <=> Polyphosphate + alpha-D-Glucose 6-phosphate (R02189, EC 2.7.1.63). Catalysed by polyphosphate glucokinase: MTP13_14590.
D-Glucose 1-phosphate <=> alpha-D-Glucose 6-phosphate (R00959, EC 5.4.2.2). Catalysed by phosphoglucomutase: pgm (MTP13_03250).
Butanal <=> Butanoyl-CoA. Butanal + CoA + NAD+ <=> Butanoyl-CoA + NADH + H+ (R01172, EC 1.2.1.10). Catalysed by acetaldehyde dehydrogenase: MTP13_01910.
2,4,6/3,5-Pentahydroxycyclohexanone <=> 3D-3,5/4-Trihydroxycyclohexane-1,2-dione. 2,4,6/3,5-Pentahydroxycyclohexanone <=> 3D-3,5/4-Trihydroxycyclohexane-1,2-dione + H2O (R02782, EC 4.2.1.44). Catalysed by inosose dehydratase: MTP13_08990.
3D-3,5/4-Trihydroxycyclohexane-1,2-dione <=> 5-Deoxy-D-glucuronate. 3D-3,5/4-Trihydroxycyclohexane-1,2-dione + H2O <=> 5-Deoxy-D-glucuronate (R08603, EC 3.7.1.22). Catalysed by 3D-(3,5/4)-trihydroxycyclohexane-1,2-dione acylhydrolase (decyclizing): iolD (MTP13_08960).
5-Deoxy-D-glucuronate <=> 2-Deoxy-5-keto-D-gluconic acid (R08503, EC 5.3.1.30). Catalysed by 5-deoxy-glucuronate isomerase: iolB (MTP13_08955).
2-Deoxy-5-keto-D-gluconic acid <=> 2-Deoxy-5-keto-D-gluconic acid 6-phosphate. 2-Deoxy-5-keto-D-gluconic acid + ATP <=> 2-Deoxy-5-keto-D-gluconic acid 6-phosphate + ADP (R05661, EC 2.7.1.92). Catalysed by 5-dehydro-2-deoxygluconokinase: iolC (MTP13_08945).
Benzoyl phosphate <=> Benzoate. Benzoyl phosphate + H2O <=> Benzoate + Orthophosphate (R01421, EC 3.6.1.7). Catalysed by acylphosphatase: MTP13_01690.
Cholesterol <=> Cholest-4-en-3-one. Cholesterol + Oxygen <=> Cholest-4-en-3-one + Hydrogen peroxide (R01459, EC 1.1.3.6). Catalysed by cholesterol oxidase: MTP13_16270.
D-Glucuronate <=> D-Fructuronate (R01482, EC 5.3.1.12). Catalysed by glucuronate isomerase: uxaC.
L-Homoserine <=> O-Phospho-L-homoserine. ATP + L-Homoserine <=> ADP + O-Phospho-L-homoserine (R01771, EC 2.7.1.39). Catalysed by homoserine kinase: thrB (MTP13_16695).
O-Phospho-L-homoserine <=> L-Threonine. O-Phospho-L-homoserine + H2O <=> L-Threonine + Orthophosphate (R01466, EC 4.2.3.1). Catalysed by threonine synthase: thrC (MTP13_11745), thrC (MTP13_16700).
L-Threonine <=> Glycine. L-Threonine <=> Glycine + Acetaldehyde (R00751, EC 4.1.2.48). Catalysed by threonine aldolase: MTP13_06085.
L-Homoserine <=> L-Aspartate 4-semialdehyde. L-Homoserine + NAD+ <=> L-Aspartate 4-semialdehyde + NADH + H+ (R01773, EC 1.1.1.3). Catalysed by homoserine dehydrogenase: MTP13_16705.
L-Homoserine <=> L-Aspartate 4-semialdehyde. L-Homoserine + NADP+ <=> L-Aspartate 4-semialdehyde + NADPH + H+ (R01775, EC 1.1.1.3). Catalysed by homoserine dehydrogenase: MTP13_16705.
L-Homoserine <=> O-Succinyl-L-homoserine. Succinyl-CoA + L-Homoserine <=> CoA + O-Succinyl-L-homoserine (R01777, EC 2.3.1.46). Catalysed by homoserine O-acetyltransferase/O-succinyltransferase: MTP13_16845.
L-Rhamnose <=> L-Rhamnulose (R02437, EC 5.3.1.14). Catalysed by L-rhamnose isomerase / sugar isomerase: rhaI (MTP13_05290).
L-Rhamnulose <=> L-Rhamnulose 1-phosphate. ATP + L-Rhamnulose <=> ADP + L-Rhamnulose 1-phosphate (R03014, EC 2.7.1.5). Catalysed by rhamnulokinase: MTP13_05280.
(S)-Lactate <=> Pyruvate. (S)-Lactate + NAD+ <=> Pyruvate + NADH + H+ (R00703, EC 1.1.1.27). Catalysed by L-lactate dehydrogenase: MTP13_09600.
N-Succinyl-LL-2,6-diaminoheptanedioate <=> LL-2,6-Diaminoheptanedioate. N-Succinyl-LL-2,6-diaminoheptanedioate + H2O <=> Succinate + LL-2,6-Diaminoheptanedioate (R02734, EC 3.5.1.18). Catalysed by succinyl-diaminopimelate desuccinylase: dapE (MTP13_11445).
LL-2,6-Diaminoheptanedioate <=> meso-2,6-Diaminoheptanedioate (R02735, EC 5.1.1.7). Catalysed by diaminopimelate epimerase: dapF (MTP13_15855).
meso-2,6-Diaminoheptanedioate <=> L-Lysine. meso-2,6-Diaminoheptanedioate <=> L-Lysine + CO2 (R00451, EC 4.1.1.20). Catalysed by diaminopimelate decarboxylase: lysA (MTP13_16710).
D-Allose 6-phosphate <=> D-Allulose 6-phosphate (R09030, EC 5.3.1.6). Catalysed by ribose 5-phosphate isomerase B: MTP13_03065, MTP13_13170.
7-Methyl-3-oxo-6-octenoyl-CoA <=> 5-Methylhex-4-enoyl-CoA + Acetyl-CoA. 7-Methyl-3-oxo-6-octenoyl-CoA + CoA <=> 5-Methylhex-4-enoyl-CoA + Acetyl-CoA (R08091, EC 2.3.1.16). Catalysed by acetyl-CoA acyltransferase: MTP13_11030, MTP13_13285.
5-Methyl-3-oxo-4-hexenoyl-CoA <=> 3-Methylcrotonyl-CoA. 5-Methyl-3-oxo-4-hexenoyl-CoA + CoA <=> 3-Methylcrotonyl-CoA + Acetyl-CoA (R08095, EC 2.3.1.16). Catalysed by acetyl-CoA acyltransferase: MTP13_11030, MTP13_13285.
O-Phospho-L-serine <=> 3-Phosphonooxypyruvate. O-Phospho-L-serine + 2-Oxoglutarate <=> 3-Phosphonooxypyruvate + L-Glutamate (R04173, EC 2.6.1.52). Catalysed by phosphoserine aminotransferase: serC (MTP13_10210).
2,3,4,5-Tetrahydrodipicolinate <=> (2S,4S)-4-Hydroxy-2,3,4,5-tetrahydrodipicolinate. 2,3,4,5-Tetrahydrodipicolinate + NAD+ + H2O <=> (2S,4S)-4-Hydroxy-2,3,4,5-tetrahydrodipicolinate + NADH + H+ (R04198, EC 1.17.1.8). Catalysed by 4-hydroxy-tetrahydrodipicolinate reductase: dapB (MTP13_15990).
2,3,4,5-Tetrahydrodipicolinate <=> (2S,4S)-4-Hydroxy-2,3,4,5-tetrahydrodipicolinate. 2,3,4,5-Tetrahydrodipicolinate + NADP+ + H2O <=> (2S,4S)-4-Hydroxy-2,3,4,5-tetrahydrodipicolinate + NADPH + H+ (R04199, EC 1.17.1.8). Catalysed by 4-hydroxy-tetrahydrodipicolinate reductase: dapB.
2,3,4,5-Tetrahydrodipicolinate <=> N-Succinyl-2-L-amino-6-oxoheptanedioate. Succinyl-CoA + 2,3,4,5-Tetrahydrodipicolinate + H2O <=> CoA + N-Succinyl-2-L-amino-6-oxoheptanedioate (R04365, EC 2.3.1.117). Catalysed by 2,3,4,5-tetrahydropyridine-2,6-dicarboxylate N-succinyltransferase: dapD (MTP13_11440).
N-Succinyl-LL-2,6-diaminoheptanedioate <=> N-Succinyl-2-L-amino-6-oxoheptanedioate. N-Succinyl-LL-2,6-diaminoheptanedioate + 2-Oxoglutarate <=> N-Succinyl-2-L-amino-6-oxoheptanedioate + L-Glutamate (R04475, EC 2.6.1.17). Catalysed by acetylornithine/N-succinyldiaminopimelate aminotransferase: MTP13_15710; N-succinyldiaminopimelate aminotransferase: MTP13_11685.
3-Sulfocatechol <=> 2-Hydroxymuconate. 3-Sulfocatechol + Oxygen + H2O <=> 2-Hydroxymuconate + Sulfite (R07795, EC 1.13.11.2). Catalysed by catechol 2,3-dioxygenase: MTP13_06755.
Chloroacetaldehyde <=> Chloroacetic acid. Chloroacetaldehyde + NAD+ + H2O <=> Chloroacetic acid + NADH + H+ (R05286, EC 1.2.1.3). Catalysed by aldehyde dehydrogenase (NAD+): MTP13_16335.
Chloroacetic acid <=> Glycolate. Chloroacetic acid + H2O <=> Glycolate + Hydrochloric acid (R05287, EC 3.8.1.2). Catalysed by 2-haloacid dehalogenase: MTP13_08875.
trans-3-Chloro-2-propene-1-ol <=> trans-3-Chloroallyl aldehyde. trans-3-Chloro-2-propene-1-ol + NAD+ <=> trans-3-Chloroallyl aldehyde + NADH + H+ (R05233, EC 1.1.1.1). Catalysed by S-(hydroxymethyl)glutathione dehydrogenase / alcohol dehydrogenase: MTP13_05740; alcohol dehydrogenase, propanol-preferring: MTP13_03430.
trans-3-Chloroallyl aldehyde <=> trans-3-Chloroacrylic acid. trans-3-Chloroallyl aldehyde + H2O <=> trans-3-Chloroacrylic acid + 2 H+ (R05237, EC 1.2.1.3). Catalysed by aldehyde dehydrogenase (NAD+): MTP13_16335.
cis-3-Chloro-2-propene-1-ol <=> cis-3-Chloroallyl aldehyde. cis-3-Chloro-2-propene-1-ol + NAD+ <=> cis-3-Chloroallyl aldehyde + NADH + H+ (R05234, EC 1.1.1.1). Catalysed by S-(hydroxymethyl)glutathione dehydrogenase / alcohol dehydrogenase: MTP13_05740; alcohol dehydrogenase, propanol-preferring: MTP13_03430.
cis-3-Chloroallyl aldehyde <=> cis-3-Chloroacrylic acid. cis-3-Chloroallyl aldehyde + H2O <=> cis-3-Chloroacrylic acid + 2 H+ (R05238, EC 1.2.1.3). Catalysed by aldehyde dehydrogenase (NAD+): MTP13_16335.
3-Vinylcatechol <=> 2-Hydroxy-6-oxoocta-2,4,7-trienoate. 3-Vinylcatechol + Oxygen <=> 2-Hydroxy-6-oxoocta-2,4,7-trienoate (R05404, EC 1.13.11.2). Catalysed by catechol 2,3-dioxygenase: MTP13_06755.
Benzoylacetyl-CoA <=> Benzoyl-CoA. Benzoylacetyl-CoA + CoA <=> Benzoyl-CoA + Acetyl-CoA (R05506, EC 2.3.1.16). Catalysed by acetyl-CoA acyltransferase: MTP13_11030, MTP13_13285.
3-(2,3-Dihydroxyphenyl)propanoate <=> 2-Hydroxy-6-oxonona-2,4-diene-1,9-dioate. 3-(2,3-Dihydroxyphenyl)propanoate + Oxygen <=> 2-Hydroxy-6-oxonona-2,4-diene-1,9-dioate (R04376, EC 1.13.11.16). Catalysed by 2,3-dihydroxyphenylpropionate 1,2-dioxygenase: MTP13_06330.
Phenylpropanoate <=> cis-3-(Carboxy-ethyl)-3,5-cyclo-hexadiene-1,2-diol. Phenylpropanoate + Oxygen + NADH + H+ <=> cis-3-(Carboxy-ethyl)-3,5-cyclo-hexadiene-1,2-diol + NAD+ (R06782, EC 1.14.12.19). Catalysed by 3-phenylpropionate/trans-cinnamate dioxygenase ferredoxin component: MTP13_13825.
4-Chlorocatechol <=> 5-Chloro-2-hydroxymuconic semialdehyde. 4-Chlorocatechol + Oxygen <=> 5-Chloro-2-hydroxymuconic semialdehyde (R05406, EC 1.13.11.2). Catalysed by catechol 2,3-dioxygenase: MTP13_06755.
D-Mannonate <=> 2-Dehydro-3-deoxy-D-gluconate. D-Mannonate <=> 2-Dehydro-3-deoxy-D-gluconate + H2O (R05606, EC 4.2.1.8). Catalysed by mannonate dehydratase: MTP13_12710.
1-Hydroxymethylnaphthalene <=> 1-Naphthaldehyde. 1-Hydroxymethylnaphthalene + NAD+ <=> 1-Naphthaldehyde + NADH + H+ (R06917, EC 1.1.1.1). Catalysed by S-(hydroxymethyl)glutathione dehydrogenase / alcohol dehydrogenase: MTP13_05740; alcohol dehydrogenase, propanol-preferring: MTP13_03430.
(2-Naphthyl)methanol <=> 2-Naphthaldehyde. (2-Naphthyl)methanol + NAD+ <=> 2-Naphthaldehyde + NADH + H+ (R06927, EC 1.1.1.1). Catalysed by S-(hydroxymethyl)glutathione dehydrogenase / alcohol dehydrogenase: MTP13_05740; alcohol dehydrogenase, propanol-preferring: MTP13_03430.
2-Phenylacetamide <=> Phenylacetic acid. 2-Phenylacetamide + H2O <=> Phenylacetic acid + Ammonia (R02540, EC 3.5.1.4). Catalysed by amidase: MTP13_07940, MTP13_16800.
Benzamide <=> Benzoate. Benzamide + H2O <=> Benzoate + Ammonia (R05590, EC 3.5.1.4). Catalysed by amidase: MTP13_07940, MTP13_16800.
L-Fucose <=> L-Fucono-1,5-lactone. L-Fucose + NAD+ <=> L-Fucono-1,5-lactone + NADH + H+ (R08926, EC 1.1.1.122). Catalysed by D-threo-aldose 1-dehydrogenase: MTP13_12165.
L-Fucono-1,5-lactone <=> L-Fuconate. L-Fucono-1,5-lactone + H2O <=> L-Fuconate (R10689, EC 3.1.1.120). Catalysed by L-fucono-1,5-lactonase: MTP13_05115, MTP13_12170.
L-Fuconate <=> 2-Dehydro-3-deoxy-L-fuconate. L-Fuconate <=> 2-Dehydro-3-deoxy-L-fuconate + H2O (R03688, EC 4.2.1.68). Catalysed by L-fuconate dehydratase: MTP13_12160.
Methanesulfonic acid <=> Sulfite. Methanesulfonic acid + Reduced FMN + Oxygen <=> FMN + Sulfite + H2O + Formaldehyde (R10206, EC 1.14.14.34, 1.14.14.5). Catalysed by FMN reductase: MTP13_16105.
6-Aminohexanoate cyclic oligomer <=> [N-(6-Aminohexanoyl)]n. 6-Aminohexanoate cyclic oligomer + H2O <=> [N-(6-Aminohexanoyl)]n (R10978, EC 3.5.1.117). Catalysed by 6-aminohexanoate-oligomer endohydrolase: MTP13_02070, MTP13_02075, MTP13_02450.
[N-(6-Aminohexanoyl)]n <=> N-(6-Aminohexanoyl)-6-aminohexanoate (R10979, EC 3.5.1.117). Catalysed by 6-aminohexanoate-oligomer endohydrolase: MTP13_02070, MTP13_02075, MTP13_02450.
3,24-Dioxocholest-4-en-26-oyl-CoA <=> 3-Oxochol-4-en-24-oyl-CoA. 3,24-Dioxocholest-4-en-26-oyl-CoA + CoA <=> 3-Oxochol-4-en-24-oyl-CoA + Propanoyl-CoA (R13467, EC 2.3.1.16). Catalysed by acetyl-CoA acyltransferase: MTP13_11030, MTP13_13285.
3,22-Dioxochol-4-en-24-oyl-CoA <=> 3-Oxopregnene-20-carboxyl-CoA. 3,22-Dioxochol-4-en-24-oyl-CoA + CoA <=> 3-Oxopregnene-20-carboxyl-CoA + Acetyl-CoA (R13471, EC 2.3.1.16). Catalysed by acetyl-CoA acyltransferase: MTP13_11030, MTP13_13285.
3-[(3aS,4S,5R,7aS)-5-Hydroxy-7a-methyl-1-oxooctahydro-1H-inden-4-yl]-3-oxopropanoyl-CoA <=> (3aS,4S,5R,7aS)-5-Hydroxy-7a-methyl-1-oxooctahydro-1H-indene-4-carboxyl-CoA + Acetyl-CoA. 3-[(3aS,4S,5R,7aS)-5-Hydroxy-7a-methyl-1-oxooctahydro-1H-inden-4-yl]-3-oxopropanoyl-CoA + CoA <=> (3aS,4S,5R,7aS)-5-Hydroxy-7a-methyl-1-oxooctahydro-1H-indene-4-carboxyl-CoA + Acetyl-CoA (R13479, EC 2.3.1.16). Catalysed by acetyl-CoA acyltransferase: MTP13_11030, MTP13_13285.
9-Carboxy-6-methyl-3,7-dioxononanoyl-CoA <=> 7-Carboxy-4-methyl-5-oxoheptanoyl-CoA. 9-Carboxy-6-methyl-3,7-dioxononanoyl-CoA + CoA <=> 7-Carboxy-4-methyl-5-oxoheptanoyl-CoA + Acetyl-CoA (R13483, EC 2.3.1.16). Catalysed by acetyl-CoA acyltransferase: MTP13_11030, MTP13_13285.

Other genes on the map:
MTP13_12175: transport protein RbsD/FucU [K02431; EC 5.1.3.29]

Modules complete in this genome:
Pentose phosphate pathway (Pentose phosphate cycle) (M00004)
Pentose phosphate pathway, oxidative phase, glucose-6P => ribulose-5P (M00006)
Pentose phosphate pathway, non-oxidative phase, fructose-6P => ribose-5P (M00007)
Phosphate acetyltransferase-acetate kinase pathway, acetyl-CoA => acetate (M00579)
CAM (Crassulacean acid metabolism), dark (M00168)
Methylcitrate cycle (M00982)
